# Chlorocyclohexane and chlorobenzene degradation - Brevundimonas sp. 'scallop'
KEGG pathway bres00361
Organism: Brevundimonas sp. 'scallop' (Prokaryotes > Bacteria > Alphaproteobacteria > Brevundimonas)
Genes are placed on KEGG's reference pathway by orthology. The organism may not use every step.
Class: Metabolism > Xenobiotics biodegradation and metabolism

[Reactions]
* 2,5-Dichloro-carboxymethylenebut-2-en-4-olide => 2,5-Dichloro-4-oxohex-2-enedioate. 2,5-Dichloro-carboxymethylenebut-2-en-4-olide + H2O <=> 2,5-Dichloro-4-oxohex-2-enedioate (R06835, EC 3.1.1.45). Catalysed by carboxymethylenebutenolidase: E4341_02255.
* cis-2-Chloro-4-carboxymethylenebut-2-en-1,4-olide => 2-Chloromaleylacetate. cis-2-Chloro-4-carboxymethylenebut-2-en-1,4-olide + H2O <=> 2-Chloromaleylacetate (R05511, EC 3.1.1.45). Catalysed by carboxymethylenebutenolidase: E4341_02255.
* trans-4-Carboxymethylenebut-2-en-4-olide => 2-Maleylacetate. trans-4-Carboxymethylenebut-2-en-4-olide + H2O <=> 2-Maleylacetate (R06838, EC 3.1.1.45). Catalysed by carboxymethylenebutenolidase: E4341_02255.
* cis-4-Carboxymethylenebut-2-en-4-olide => 2-Maleylacetate. cis-4-Carboxymethylenebut-2-en-4-olide + H2O <=> 2-Maleylacetate (R03893, EC 3.1.1.45). Catalysed by carboxymethylenebutenolidase: E4341_02255.
* Protoanemonin => cis-Acetylacrylate. Protoanemonin + H2O <=> cis-Acetylacrylate (R05510, EC 3.1.1.45). Catalysed by carboxymethylenebutenolidase: E4341_02255.
* 2,3,5-Trichlorodienelactone => 2,3,5-Trichloromaleylacetate. 2,3,5-Trichlorodienelactone + H2O <=> 2,3,5-Trichloromaleylacetate (R09136, EC 3.1.1.45). Catalysed by carboxymethylenebutenolidase: E4341_02255.
